Bacillus subtilis subsp. subtilis str. 168 SEED model (ModelSEED/ProjectNotebooks): pyrimidine conversions
Organism: Bacillus subtilis subsp. subtilis str. 168
26 reactions and 17 genes.

reaction | equation | compartment | EC | gene rule | PMID
rxn00364: ATP:CMP phosphotransferase | ATP + CMP ⇌ ADP + CDP | cytosol | 2.7.4.14 | peg.2293 | -
rxn00409: ATP:nucleoside-diphosphate phosphatransferase | ATP + CDP ⇌ ADP + CTP | cytosol | 2.7.4.6 | peg.2277 | -
rxn00410: UTP:ammonia ligase(ADP-forming) | ATP + NH3 + UTP ⇌ ADP + Phosphate + CTP + 2 H+ | cytosol | 6.3.4.2 | peg.3722 | -
rxn02522: 2',3'-Cyclic UMP 3'-nucleotidohydrolase | H2O + 2',3'-Cyclic UMP → 3'-UMP | cytosol | 3.1.4.16 | peg.784 | -
rxn00515: ATP:nucleoside-diphosphate phosphatransferase | ATP + IDP ⇌ ADP + ITP | cytosol | 2.7.4.6 | peg.2277 | -
rxn01218: 2'-Deoxycytidine 5'-monophosphate phosphohydrolase | H2O + dCMP → Phosphate + H+ + Deoxycytidine | cytosol | 3.1.3.5 | (peg.3243) or (peg.784) | -
rxn01800: Deoxycytidine aminohydrolase | H2O + H+ + Deoxycytidine → NH3 + Deoxyuridine | cytosol | 3.5.4.5 | peg.2533 | -
rxn01518: ATP:deoxyuridine 5'-phosphotransferase | ATP + Deoxyuridine ⇌ ADP + dUMP | cytosol | 2.7.1.21 | peg.3713 | -
rxn01520: 5,10-Methylenetetrahydrofolate:dUMP C-methyltransferase | 5-10-Methylenetetrahydrofolate + dUMP → dTMP + Dihydrofolate | cytosol | 2.1.1.45 | (peg.1772) or (peg.2188) | -
rxn01513: ATP:dTMP phosphotransferase | ATP + dTMP ⇌ ADP + dTDP | cytosol | 2.7.4.9 | peg.28 | -
rxn01512: ATP:nucleoside-diphosphate phosphatransferase | ATP + dTDP ⇌ ADP + TTP | cytosol | 2.7.4.6 | peg.2277 | -
rxn01143: ATP:thymidine 5'-phosphotransferase | ATP + Thymidine ⇌ ADP + dTMP | cytosol | 2.7.1.21 | peg.3713 | -
rxn01145: Thymidylate 5'-phosphohydrolase | H2O + dTMP → Phosphate + H+ + Thymidine | cytosol | 3.1.3.5 | (peg.3243) or (peg.784) | -
rxn01799: deoxyuridine:orthophosphate 2-deoxy-D-ribosyltransferase | Phosphate + H+ + Deoxyuridine ⇌ Uracil + deoxyribose-1-phosphate | cytosol | 2.4.2.1 | (peg.1967) or (peg.2354) or (peg.3945) | -
rxn00711: UMP:pyrophosphate phosphoribosyltransferase | Uracil + PRPP → PPi + UMP | cytosol | 2.4.2.9 | peg.1549 | -
rxn00708: Uridine 5'-monophosphate phosphohydrolase | H2O + UMP → Phosphate + H+ + Uridine | cytosol | 3.1.3.5 | (peg.3243) or (peg.784) | -
rxn01678: ATP:nucleoside-diphosphate phosphatransferase | ATP + dUDP ⇌ ADP + dUTP | cytosol | 2.7.4.6 | peg.2277 | -
rxn02762: 2',3'-Cyclic CMP 3'-nucleotidohydrolase | H2O + 2',3'-Cyclic CMP → 3'-CMP | cytosol | 3.1.4.16 | peg.784 | -
rxn00117: ATP:nucleoside-diphosphate phosphatransferase | ATP + UDP ⇌ ADP + UTP | cytosol | 2.7.4.6 | peg.2277 | -
rxn00412: UTP:ammonia ligase(ADP-forming) | H2O + ATP + L-Glutamine + UTP → ADP + Phosphate + L-Glutamate + CTP + 2 H+ | cytosol | 6.3.4.2 | peg.3722 | -
rxn05289: TRDR | NADPH + H+ + trdox ⇌ NADP + trdrd | cytosol | 1.8.1.9 | (peg.3217) or (peg.328) or (peg.3485) | -
rxn01219: ATP:CMP phosphotransferase | ATP + dCMP ⇌ ADP + dCDP | cytosol | 2.7.4.14 | peg.2293 | -
rxn01673: ATP:nucleoside-diphosphate phosphatransferase | ATP + dCDP ⇌ ADP + dCTP | cytosol | 2.7.4.6 | peg.2277 | -
rxn00363: Cytidine-5'-monophosphate phosphohydrolase | H2O + CMP → Phosphate + H+ + Cytidine | cytosol | 3.1.3.5 | (peg.3243) or (peg.784) | -
rxn01648: Cytidine:orthophosphate alpha-D-ribosyltransferase | Phosphate + H+ + Cytidine ⇌ Cytosine + Ribose 1-phosphate | cytosol | 2.4.2.2 | peg.3945 | -
rxn01368: Cytidine aminohydrolase | H2O + H+ + Cytidine → NH3 + Uridine | cytosol | 3.5.4.5 | peg.2533 | -